One subsystem of Lactobacillus crispatus DSM 20584 = JCM 1185 (Tjmoutinho/Lactobacillus), a genome-scale metabolic model of Lactobacillus crispatus DSM 20584 = JCM 1185 = ATCC 33820: 4 reactions and 3 genes.
The model file names no subsystems; reactions are grouped by the subsystem or pathway that their identifiers have in BiGG, VMH, KEGG or MetaCyc, so a group may be only a fragment of its pathway.

- Palmitoyl-CoA + Retinol <=> CoA + Retinol palmitate in the cytosol. Palmitoyl-CoA:retinol O-acyltransferase (EC 2.3.1.76), encoded by 1423736_._4_._peg_._1753.
- Retinol + Acyl-CoA <=> CoA + H+ + Retinyl ester in the cytosol. Acyl-CoA:retinol O-acyltransferase (EC 2.3.1.76), encoded by 1423736_._4_._peg_._1753.
- NAD + Retinol <=> NADH + H+ + Retinal in the cytosol. Retinol:NAD+ oxidoreductase (EC 1.1.1.1, 1.1.1.105), encoded by 1423736_._4_._peg_._1271 or 1423736_._4_._peg_._1272.
- Palmitoyl-CoA + 11-cis-Retinol <=> CoA + 11-cis-Retinyl palmitate in the cytosol. Palmitoyl-CoA:retinol O-acyltransferase (EC 2.3.1.76), encoded by 1423736_._4_._peg_._1753.

Subsystem: Retinol metabolism